bin_41 (hariszaf/microbetag): Tryptophan metabolism
Organism: an organism or community that the file does not name
5 reactions and 6 genes.
The model file names no subsystems; reactions are grouped by the subsystem or pathway that their identifiers have in BiGG, VMH, KEGG or MetaCyc, so a group may be only a fragment of its pathway.

1. L-Tryptophan decarboxy-lyase, EC 4.1.1.28
   H+ + L-Tryptophan => CO2 + Tryptamine cytosol  (cytosol)
   Genes: bin_41_peg_1646

2. Tryptamine:oxygen oxidoreductase(deaminating)(flavin-containing), EC 1.4.3.21, 1.4.3.22, 1.4.3.4, 1.4.3.5, 1.4.3.6, 1.5.3.17
   H2O + O2 + Tryptamine cytosol => Hydrogen peroxide + Indole 3 acetaldehyde + Ammonium  (cytosol)

3. Aldehyde dehydrogenase (indole-3-acetaldehyde, NAD), EC 1.2.1.3
   H2O + Indole 3 acetaldehyde + NAD+ => 2 H+ + Indole 3 acetate + NADH  (cytosol)
   Genes: bin_41_peg_1388 or bin_41_peg_5649

4. ODH2E
   2 Oxoadipate + CoA + NAD+ => CO2 + Glutaryl-CoA mitochondria + NADH  (cytosol)

5. Tryptophan transaminase, EC 2.6.1.27
   2-Oxoglutarate + L-Tryptophan <=> L-Glutamate + Indolepyruvate  (cytosol)
   Genes: bin_41_peg_1595 or bin_41_peg_2559 or bin_41_peg_7764

Genes: bin_41_peg_1388, bin_41_peg_5649, bin_41_peg_1646, bin_41_peg_1595, bin_41_peg_2559, bin_41_peg_7764